Path2Models BMID000000142619: Caffeine metabolism
Organism: Mycobacterium smegmatis JS623
1 reaction and 1 gene.
The model assigns no subsystems; reactions are grouped by the KEGG pathway of their KEGG reaction, so a group may be only a fragment of its pathway. Arrows are two-way because the pipeline did not curate directions.

- 1,7-dimethylxanthine <-> 5-acetamido-6-formamido-3-methyluracil in the intracellular. R07940 (EC 2.3.1.5), encoded by Mycsm_00165. KEGG R07940.